Cardiolipin Biosynthesis CL(i-16:0/a-17:0/21:0/i-22:0) (SMP0422733)

Organism: Mus musculus
Category: Metabolite Pathway / Metabolic

Reactions among these elements:
1. Dihydroxyacetone phosphate + NADH => Glycerol 3-phosphate + NAD; enzyme: Glycerol-3-phosphate dehydrogenase [NAD(+)], cytoplasmic (Gpd1)

Proteins:
Glycerol-3-phosphate dehydrogenase [NAD(+)], cytoplasmic (Gpd1, P13707); Glycerol-3-phosphate dehydrogenase [NAD(+)], cytoplasmic (Gpd1, Q5DTS5); 1-Acyl-sn-glycerol-3-phosphate acyltransferase epsilon (Agpat5, Q9D1E8); 1-acyl-sn-glycerol-3-phosphate acyltransferase epsilon (Agpat5, Q8CGN6); Phosphatidate cytidylyltransferase 2 (Cds2, Q99L43); Phosphatidate cytidylyltransferase 2 (Cds2, Q6NSU1); CDP-diacylglycerol--glycerol-3-phosphate 3-phosphatidyltransferase, mitochondrial (Pgs1, Q8BHF7); CDP-diacylglycerol--glycerol-3-phosphate 3-phosphatidyltransferase, mitochondrial (Pgs1, Q8R4R7); Phosphatidylglycerophosphatase and protein-tyrosine phosphatase 1 (Ptpmt1, Q66GT5); Phosphatidylglycerophosphatase and protein-tyrosine phosphatase 1 (Ptpmt1, Q9D622); Glycerol-3-phosphate acyltransferase; Cardiolipin synthase

Genes in the diagram:
Gpam, Crls1

Metabolites:
Anteisoheptadecanoyl-CoA; CDP-DG(i-16:0/a-17:0); Coenzyme A; Cytidine monophosphate; Cytidine triphosphate; Dihydroxyacetone phosphate; Glycerol 3-phosphate; Hydrogen Ion; Isohexadecanoyl-CoA; NAD; NADH; PG(16:0/16:0); Phosphate; Pyrophosphate; Water

Description:
Cardiolipin (CL) is an important component of the inner mitochondrial membrane where it constitutes about 20% of the total lipid composition. It is essential for the optimal function of numerous enzymes that are involved in mitochondrial energy metabolism (Wikipedia). Cardiolipin biosynthesis occurs mainly in the mitochondria, but there also exists an alternative synthesis route for CDP-diacylglycerol that takes place in the endoplasmic reticulum. This second route may supplement this pathway. All membrane-localized enzymes are coloured dark green in the image. First, dihydroxyacetone phosphate (or glycerone phosphate) from glycolysis is used by the cytosolic enzyme glycerol-3-phosphate dehydrogenase [NAD(+)] to synthesize sn-glycerol 3-phosphate. Second, the mitochondrial outer membrane enzyme glycerol-3-phosphate acyltransferase esterifies an acyl-group to the sn-1 position of sn-glycerol 3-phosphate to form 1-acyl-sn-glycerol 3-phosphate (lysophosphatidic acid or LPA). Third, the enzyme 1-acyl-sn-glycerol-3-phosphate acyltransferase converts LPA into phosphatidic acid (PA or 1,2-diacyl-sn-glycerol 3-phosphate) by esterifying an acyl-group to the sn-2 position of the glycerol backbone. PA is then transferred to the inner mitochondrial membrane to continue cardiolipin synthesis. Fourth, magnesium-dependent phosphatidate cytidylyltransferase catalyzes the conversion of PA into CDP-diacylglycerol. Fifth, CDP-diacylglycerol--glycerol-3-phosphate 3-phosphatidyltransferase synthesizes phosphatidylglycerophosphate (PGP). Sixth, phosphatidylglycerophosphatase and protein-tyrosine phosphatase dephosphorylates PGP to form phosphatidylglycerol (PG). Last, cardiolipin synthase catalyzes the synthesis of cardiolipin by transferring a phosphatidyl group from a second CDP-diacylglycerol to PG. It requires a divalent metal cation cofactor.

References:
PMID 3027100, PMID 3755721, PMID 3015943, PMID 1721057, PMID 16682971, PMID 16141072